LF_bin_27_pep (JianfengLiu1/Biohydrogen_GEMs_iMeta): Butanoate metabolism
Organism: an organism or community that the file does not name
3 reactions and 3 genes.
The model file names no subsystems; reactions are grouped by the subsystem or pathway that their identifiers have in BiGG, VMH, KEGG or MetaCyc, so a group may be only a fragment of its pathway.

1. Butyrate kinase (BUTKr), EC 2.7.2.7
   ATP + Butyrate (n-C4:0) <=> ADP + Butanoyl phosphate  (cytosol)
   Genes: LF_bin_27_GM001790 or LF_bin_27_GM001792

2. Phosphate butyryltransferase (PBUTT), EC 2.3.1.19
   Butanoyl-CoA + Phosphate <=> Butanoyl phosphate + CoA  (cytosol)
   Genes: LF_bin_27_GM001791

3. HCO3 equilibration reaction (HCO3E), EC 4.2.1.1
   CO2 + H2O <=> H+ + Bicarbonate  (cytosol)
   Genes: none (spontaneous)